AGORA2 Escherichia coli P0299917 8: Arginine and proline metabolism
Organism: Escherichia coli P0299917 8
35 reactions and 28 genes.

reaction | equation | compartment | EC | gene rule | PMID
5DOAN: 5-deoxyadenosine nuclosidase | 5-Deoxyadenosine + Water => 5-deoxyribose + Adenine | cytosol | - | - | -
ACONMT: Trans-aconitate methyltransferase | trans-Aconitate + S-Adenosyl-L-methionine => E-3-carboxy-2-pentenedioate 6-methyl ester + S-Adenosyl-L-homocysteine | cytosol | 2.1.1.144 | ECP02999178_RS12010 | -
ACOTA: acetylornithine transaminase | N(2)-acetyl-L-ornithine + 2-Oxoglutarate <=> 2-acetamido-5-oxopentanoate + L-glutamate | cytosol | 2.6.1.11 | 1116054.3.4914_7.peg | -
GLU5K: glutamate 5-kinase | ATP + L-glutamate => ADP + L-Glutamate 5-phosphate | cytosol | 2.7.2.11 | 1116054.3.794.peg | -
G5SDr: Glutamate-5-semialdehyde dehydrogenase, reversible | L-Glutamate 5-phosphate + proton + Nicotinamide adenine dinucleotide phosphate - reduced <=> L-Glutamate 5-semialdehyde + Nicotinamide adenine dinucleotide phosphate + hydrogenphosphate | cytosol | 1.2.1.41 | 1116054.3.795.peg | -
ORNTAC: ornithine transacetylase | N(2)-acetyl-L-ornithine + L-glutamate <=> N-acetyl-L-glutamate(2-) + Ornithine | cytosol | 2.3.1.35 | 1116054.3.4913.peg | -
ACGK: acetylglutamate kinase | N-acetyl-L-glutamate(2-) + ATP => N-acetyl-L-gamma-glutamyl phosphate(3-) + ADP | cytosol | 2.7.2.8 | ECP02999178_RS25045 | -
ADMDC: Adenosylmethionine Decarboxylase | S-Adenosyl-L-methionine + proton => S-Adenosylmethioninamine + Carbon dioxide | cytosol | 4.1.1.50 | ECP02999178_RS03405 | -
ALPHNH: allophanate hydrolase | Allophanate + Water + 3 proton => 2 Carbon dioxide + 2 Ammonium | cytosol | 3.5.1.54 | ECP02999178_RS06730 and ECP02999178_RS06735 | -
AMID: amidase | 4-Guanidinobutanamide + Water => 4-Guanidinobutanoate + Ammonium | cytosol | 3.5.1.4 | ECP02999178_RS04035 | -
AMID2: amidase | Water + 2-Phenylacetamide => Ammonium + phenylacetate | cytosol | 3.5.1.4 | ECP02999178_RS04035 | -
AMID4: amidase | Acetamide + Water => Acetate + Ammonium | cytosol | 3.5.1.4 | ECP02999178_RS04035 | -
AMID5: amidase | Acrylamide + Water => acrylate + Ammonium | cytosol | 3.5.1.4 | ECP02999178_RS04035 | -
ARGDC: arginine decarboxylase | L-arginine + proton => agmatinium(2+) + Carbon dioxide | cytosol | 4.1.1.19 | ECP02999178_RS25810 or ECP02999178_RS19445 | -
AGMT: agmatinase | agmatinium(2+) + Water => Putrescine + Urea | cytosol | 3.5.3.11 | ECP02999178_RS19435 | -
PTRCTA: Putrescine Transaminase | 2-Oxoglutarate + Putrescine => 4-Aminobutanal + L-glutamate | cytosol | 2.6.1.29 | ECP02999178_RS20335 | -
AST: Arginine succinyltransferase | L-arginine + Succinyl-CoA => Coenzyme A + proton + N2-Succinyl-L-arginine | cytosol | 2.3.1.109 | ECP02999178_RS13330 | -
SADH: Succinylarginine dihydrolase | 2 Water + 2 proton + N2-Succinyl-L-arginine => Carbon dioxide + 2 Ammonium + N2-Succinyl-L-ornithine | cytosol | 2.6.1.69 | ECP02999178_RS13320 | -
SOTA: Succinylornithine transaminase | 2-Oxoglutarate + N2-Succinyl-L-ornithine => L-glutamate + N2-Succinyl-L-glutamate 5-semialdehyde | cytosol | 2.6.1.81 | ECP02999178_RS13335 | -
SGSAD: Succinylglutamic semialdehyde dehydrogenase | Water + Nicotinamide adenine dinucleotide + N2-Succinyl-L-glutamate 5-semialdehyde => 2 proton + Nicotinamide adenine dinucleotide - reduced + N2-Succinyl-L-glutamate | cytosol | 1.2.1.71 | ECP02999178_RS13325 | -
SGDS: Succinylglutamate desuccinylase | Water + N2-Succinyl-L-glutamate => L-glutamate + Succinate | cytosol | 3.5.1.96 | ECP02999178_RS13315 | -
CBMK: Carbamate kinase | ATP + Carbon dioxide + Ammonium => ADP + Carbamoyl phosphate + 2 proton | cytosol | - | ECP02999178_RS05855 | -
EHGLAT: L-Erythro-4-Hydroxyglutamate:2-Oxoglutarate Aminotransferase | 2-Oxoglutarate + erythro-4-hydroxy-L-glutamate(1-) => 4-hydroxy-2-oxoglutarate(2-) + L-glutamate | cytosol | 2.6.1.1 | ECP02999178_RS08415 | -
DDPGA: 2-dehydro-3-deoxy-phosphogluconate aldolase | 4-hydroxy-2-oxoglutarate(2-) <=> glyoxylate + Pyruvate | cytosol | 4.1.2.14 | ECP02999178_RS13875 and ECP02999178_RS13875 | -
GGGABADr: gamma-glutamyl-gamma aminobutyric acid dehydrogenase | gamma-glutamyl-gamma-butyraldehyde + Water + Nicotinamide adenine dinucleotide phosphate <=> gamma-glutamyl-gamma aminobutyric acid + 2 proton + Nicotinamide adenine dinucleotide phosphate - reduced | cytosol | 1.2.1.- | ECP02999178_RS10650 | -
GGGABARr: Gamma-glutamyl-gamma aminobutyric acid dehydrogenase, NAD | gamma-glutamyl-gamma-butyraldehyde + Water + Nicotinamide adenine dinucleotide <=> gamma-glutamyl-gamma aminobutyric acid + 2 proton + Nicotinamide adenine dinucleotide - reduced | cytosol | 1.2.1.- | ECP02999178_RS10650 | -
MTAN: methylthioadenosine nucleosidase | 5-Methylthioadenosine + Water => 5-Methylthio-D-ribose + Adenine | cytosol | 3.2.2.16 | ECP02999178_RS03615 and ECP02999178_RS03615 | -
P5CRyr: L-ProlineNADP+ 5-oxidoreductase | Nicotinamide adenine dinucleotide phosphate + L-proline <=> 1-Pyrroline-5-carboxylate + 2 proton + Nicotinamide adenine dinucleotide phosphate - reduced | cytosol | 1.5.1.2 | ECP02999178_RS05185 | -
PRO1x: L-ProlineNAD+ 5-Oxidoreductase | Nicotinamide adenine dinucleotide + L-proline => 1-Pyrroline-5-carboxylate + 2 proton + Nicotinamide adenine dinucleotide - reduced | cytosol | 1.5.1.2, 1.5.99.8 | ECP02999178_RS05185 | -
PROD2: Proline Dehydrogenase | Flavin adenine dinucleotide oxidized + L-proline => 1-Pyrroline-5-carboxylate + Flavin adenine dinucleotide reduced + proton | cytosol | 1.5.-.-, 1.5.99.8 | ECP02999178_RS09250 | -
PROD3: Proline dehydrogenase (trans-4-Hydroxy-L-proline) | trans-4-hydroxy-L-proline + Flavin adenine dinucleotide oxidized <=> L-1-Pyrroline-3-hydroxy-5-carboxylate + Flavin adenine dinucleotide reduced + proton | cytosol | 1.5.99.8 | ECP02999178_RS09250 | -
GSPMDA: Glutathionylspermidine amidase | Glutathionylspermidine + Water => Reduced glutathione + Spermidine | cytosol | 3.5.1.78 | ECP02999178_RS19860 | -
GSPMDS: Glutathionylspermidine synthetase | ATP + Reduced glutathione + Spermidine => ADP + Glutathionylspermidine + proton + hydrogenphosphate | cytosol | 6.3.1.8 | ECP02999178_RS19860 | -
SPMDAT1: Spermidine acetyltransferase | Acetyl-CoA + Spermidine => N(1)-acetylspermidinium(2+) + Coenzyme A + proton | cytosol | 2.3.1.57 | ECP02999178_RS12465 | -
SPMDAT2: Spermidine acetyltransferase (N8) | Acetyl-CoA + Spermidine => Coenzyme A + proton + N(8)-acetylspermidinium(2+) | cytosol | 2.3.1.57, 2.6.1.29 | ECP02999178_RS12465 | -

Genes: ECP02999178_RS25045, ECP02999178_RS12010, 1116054.3.4914_7.peg, ECP02999178_RS03405, ECP02999178_RS19435, ECP02999178_RS06730, ECP02999178_RS06735, ECP02999178_RS04035, ECP02999178_RS25810, ECP02999178_RS19445, ECP02999178_RS13330, ECP02999178_RS05855, ECP02999178_RS13875, ECP02999178_RS08415, 1116054.3.795.peg, ECP02999178_RS10650, 1116054.3.794.peg, ECP02999178_RS19860, ECP02999178_RS03615, 1116054.3.4913.peg, ECP02999178_RS05185, ECP02999178_RS09250, ECP02999178_RS20335, ECP02999178_RS13320, ECP02999178_RS13315, ECP02999178_RS13325, ECP02999178_RS13335, ECP02999178_RS12465